85962.8 (emmamglass/PATHGENN): Glycolysis / Gluconeogenesis
Organism: Helicobacter pylori 26695
16 reactions and 21 genes.
The model file names no subsystems; reactions are grouped by the subsystem or pathway that their identifiers have in BiGG, VMH, KEGG or MetaCyc, so a group may be only a fragment of its pathway.
Gene identifiers with a prefix, such as hpy:HP0974, appear to be sequence matches in KEGG and can belong to other species.

1. 2-Phospho-D-glycerate 2,3-phosphomutase, EC 5.4.2.1, 5.4.2.11, 5.4.2.12
   3-Phosphoglycerate <=> 2-Phospho-D-glycerate  (cytosol)
   Genes: hpy:HP0974

2. 14-3-2-protein, EC 4.2.1.11
   2-Phospho-D-glycerate <=> H2O + Phosphoenolpyruvate  (cytosol)
   Genes: hpy:HP0154

3. Phosphoglucomutase, EC 5.4.2.2, 5.4.2.5
   Glucose-1-phosphate <=> D-glucose-6-phosphate  (cytosol)
   Genes: stur:STURON_00823 or hpy:HP1275

4. Glucose-6-Phosphate Isomerase, EC 5.1.3.15, 5.3.1.9
   D-glucose-6-phosphate <=> beta-D-Glucose 6-phosphate  (cytosol)
   Genes: hpy:HP1166

5. Glucokinase, EC 2.7.1.1, 2.7.1.2
   beta-D-Glucose + ATP <=> beta-D-Glucose 6-phosphate + ADP + H+  (cytosol)
   Genes: hpy:HP1103

6. Glucose-6-Phosphate Isomerase, EC 5.3.1.9
   beta-D-Glucose 6-phosphate <=> D-fructose-6-phosphate  (cytosol)
   Genes: hpy:HP1166

7. ATP:alpha-D-glucose 6-phosphotransferase, EC 2.7.1.1, 2.7.1.2
   ALPHA-D-GLUCOSE + ATP <=> 6-O-phosphonato-alpha-D-glucopyranose + ADP + H+  (cytosol)
   Genes: hpy:HP1103

8. RXN-6182, EC 5.3.1.9
   6-O-phosphonato-alpha-D-glucopyranose <=> 6-O-phosphonato-beta-D-fructofuranose  (cytosol)
   Genes: hpy:HP1166

9. D-fructose 1,6-diphosphatase, EC 3.1.3.11
   1,6-di-O-phosphonato-beta-D-fructofuranose + H2O <=> Phosphate + 6-O-phosphonato-beta-D-fructofuranose  (cytosol)
   Genes: hpy:HP1385

10. pyruvate synthase, EC 1.2.7.-, 1.2.7.1
   CoA + Pyruvate + 2 Oxidizedferredoxin <=> CO2 + Acetyl-CoA + H+ + 2 Reducedferredoxin  (cytosol)
   Genes: hpy:HP0589 or hpy:HP0590 or hpy:HP1108 or hpy:HP1111 or hpy:HP1109 or hpy:HP1110

11. Acetyl-Coa Synthetase, EC 6.2.1.1
   ATP + CoA + Acetate => PPi + AMP + Acetyl-CoA + H+  (cytosol)
   Genes: hpy:HP1045 or lok:Loa_02491

12. ALCOHOL-DEHYDROG-RXN, EC 1.1.1.1, 1.1.1.71
   Ethanol + NAD <=> NADH + H+ + Acetaldehyde  (cytosol)
   Genes: hya:HY04AAS1_1631

13. 3-PGK, EC 2.7.2.3
   ATP + 3-Phosphoglycerate <=> ADP + 1,3-Bisphospho-D-glycerate  (cytosol)
   Genes: hpy:HP1345

14. 3-phosphoglyceraldehyde dehydrogenase, EC 1.2.1.12, 1.2.1.59
   NAD + Phosphate + Glyceraldehyde3-phosphate <=> 1,3-Bisphospho-D-glycerate + NADH + H+  (cytosol)
   Genes: hpy:HP1346 or hpy:HP0921

15. 1,6-Diphosphofructose aldolase, EC 4.1.2.13
   1,6-di-O-phosphonato-beta-D-fructofuranose <=> Glycerone-phosphate + Glyceraldehyde3-phosphate  (cytosol)
   Genes: hpy:HP0176

16. Triosephosphate Isomerase, EC 5.3.1.1
   Glyceraldehyde3-phosphate <=> Glycerone-phosphate  (cytosol)
   Genes: hpy:HP0194